Gut microbiome atlas model msp_1126: Exchange and demand reactions
Organism: Prevotella corporis (metagenomic species pangenome msp_1126)
110 reactions.

Boundary reactions, boundary, both ways: Cl-; Cu2+; Mg; Ca2+; H2O; Fe2+; fe3; L-Alanine; L-Arginine; L-Asparagine; L-Aspartate; L-Cysteine; L-Glutamate; L-Glutamine; L-Histidine; L-Isoleucine; L-Leucine; L-Lysine; L-Methionine; L-Phenylalanine; L-Threonine; L-Tryptophan; L-Tyrosine; L-Valine; Glycine; L-Proline; Mn2+; Co2+; Folate; H+; Zn2+; L-Serine.
Boundary reactions, boundary, closed by default: Sulfate; NH3; O2; H2S; Amylotriose; Cytidine; Cytosine; D-Alanine; Deoxyguanosine; Deoxyinosine; Deoxyuridine; D-Serine; Glycerol; GSH; Guanine; Homocysteine; PPi; XAN; 5'-Deoxyadenosine; Carnosine; Cys-Gly; Glycolaldehyde; Maltohexaose; N-Acetyl-D-glucosamine; Putrescine; Spermidine; Thiamin; Oxidized glutathione; Adenine; Nicotinamide; D-Glutamate; Nitrate; N-Acetyl-D-mannosamine; Siroheme; Menaquinone 7; 2-Demethylmenaquinone 8; Menaquinone 8; Ubiquinone-8; ABEE; Neu5Ac; Nicotinamide ribonucleotide; 1,2-Diacyl-sn-glycerol dioctadecanoyl; Amylose; H2O2; NO; Sulfite.
Boundary reactions, boundary, leaves the system: Biomass; D-Lactate; Ethanol; Formate; Propionate; CO2; Acetate; Succinate; Acetaldehyde; Acetoacetate; Fumarate; Isovaleric acid.
Boundary reactions, boundary, enters the system: Phosphate; D-Glucose; Adenosine; AMP; Deoxyadenosine; D-Ribose; Heme; HYXN; Inosine; Maltose; Niacin; Pyridoxal; Riboflavin; Sucrose; Uracil; Uridine; PAN; D-Fructose; beta D-Galactose; Starch.